Oxidative phosphorylation in Homo sapiens (part 2 of 3)
Subsystem of matlab (sysbiolux/ISB705MetabolicNetworkModeling), a genome-scale metabolic model of Homo sapiens. It holds 9 reactions and 99 genes.

reaction | equation | compartment | EC | gene rule | PMID
(continued) (ATP5MG and NSF and ATP5MC1 and ATP5PD and ATP5PF and ATP5MF and ATP5ME and ATP5PB) or (ATP5MG and NSF and ATP5MC1 and ATP5MF and ATP5PD and ATP5PF and ATP5ME and ATP5PB) or (ATP5MG and NSF and ATP5PD and ATP5PF and ATP5MC2 and ATP5PB and ATP5MF and ATP5ME) or (NSF and ATP5MF and ATP5PB and ATP5PD and ATP5PF and ATP5ME and ATP5MC3 and ATP5MG) or (ATP5MG and ATP5MC2 and NSF and ATP5PD and ATP5MF and ATP5PB and ATP5PF and ATP5ME) or (NSF and ATP5MF and ATP5PB and ATP5PD and ATP5ME and ATP5MC3 and ATP5MG and ATP5PF) or (ATP5MC2 and NSF and ATP5PB and ATP5PD and ATP5ME and ATP5MG and ATP5MF and ATP5PF) or (ATP5MC3 and NSF and ATP5MF and ATP5PB and ATP5PD and ATP5ME and ATP5MG and ATP5PF) or (NSF and ATP5PD and ATP5PF and ATP5ME and ATP5MC3 and ATP5PB and ATP5MG and ATP5MF) or (NSF and ATP5PB and ATP5PF and ATP5PD and ATP5ME and ATP5MC3 and ATP5MG and ATP5MF) or (ATP5MG and NSF and ATP5PD and ATP5MF and ATP5PB and ATP5PF and ATP5MC1 and ATP5ME) or (NSF and ATP5MF and ATP5PB and ATP5PD and ATP5MC1 and ATP5ME and ATP5MG and ATP5PF) or (NSF and ATP5MF and ATP5PB and ATP5PD and ATP5ME and ATP5MG and ATP5PF and ATP5MC3) or (ATP5MG and NSF and ATP5PD and ATP5PF and ATP5MC2 and ATP5MF and ATP5ME and ATP5PB) or (ATP5MG and NSF and ATP5MC1 and ATP5MF and ATP5PB and ATP5PD and ATP5PF and ATP5ME) or (ATP5MG and ATP5MC2 and NSF and ATP5PD and ATP5PF and ATP5MF and ATP5ME and ATP5PB) or (NSF and ATP5PB and ATP5PD and ATP5PF and ATP5ME and ATP5MG and ATP5MC2 and ATP5MF) or (ATP5MG and NSF and ATP5PD and ATP5MF and ATP5PF and ATP5MC2 and ATP5PB and ATP5ME) or (ATP5MC3 and NSF and ATP5PD and ATP5ME and ATP5PB and ATP5MG and ATP5MF and ATP5PF) or (ATP5MG and ATP5MC2 and NSF and ATP5PD and ATP5MF and ATP5PF and ATP5PB and ATP5ME) or (NSF and ATP5PB and ATP5PD and ATP5ME and ATP5MG and ATP5MF and ATP5MC3 and ATP5PF) or (ATP5MC2 and NSF and ATP5PB and ATP5PD and ATP5PF and ATP5ME and ATP5MG and ATP5MF) or (ATP5MG and NSF and ATP5PD and ATP5MF and ATP5PF and ATP5MC3 and ATP5ME and ATP5PB) or (NSF and ATP5PB and ATP5PD and ATP5ME and ATP5MG and ATP5PF and ATP5MC3 and ATP5MF) or (ATP5MG and NSF and ATP5PD and ATP5MF and ATP5PB and ATP5PF and ATP5ME and ATP5MC3) or (ATP5MG and NSF and ATP5PD and ATP5MF and ATP5PB and ATP5PF and ATP5ME and ATP5MC3) or (ATP5MC3 and NSF and ATP5PB and ATP5PD and ATP5ME and ATP5MG and ATP5PF and ATP5MF) or (ATP5MC3 and ATP5MG and NSF and ATP5PD and ATP5MF and ATP5PB and ATP5PF and ATP5ME) or (NSF and ATP5PB and ATP5PD and ATP5MC1 and ATP5ME and ATP5MG and ATP5MF and ATP5PF) or (ATP5MG and NSF and ATP5PD and ATP5MF and ATP5MC3 and ATP5PF and ATP5ME and ATP5PB) or (NSF and ATP5PD and ATP5PF and ATP5ME and ATP5MC3 and ATP5PB and ATP5MG and ATP5MF) or (ATP5MG and NSF and ATP5PD and ATP5MF and ATP5PB and ATP5MC3 and ATP5PF and ATP5ME) or (ATP5MG and NSF and ATP5PD and ATP5PF and ATP5MF and ATP5ME and ATP5MC3 and ATP5PB) or (NSF and ATP5PB and ATP5PD and ATP5ME and ATP5MC3 and ATP5MG and ATP5MF and ATP5PF) or (ATP5MG and ATP5MC2 and NSF and ATP5PD and ATP5PB and ATP5PF and ATP5MF and ATP5ME) or (NSF and ATP5PF and ATP5PB and ATP5PD and ATP5MC1 and ATP5ME and ATP5MG and ATP5MF) or (ATP5MC3 and NSF and ATP5PD and ATP5PF and ATP5ME and ATP5PB and ATP5MG and ATP5MF) or (ATP5MG and ATP5MC2 and NSF and ATP5PD and ATP5MF and ATP5PF and ATP5ME and ATP5PB) or (ATP5MG and NSF and ATP5PD and ATP5PB and ATP5MF and ATP5MC3 and ATP5PF and ATP5ME) or (ATP5MG and NSF and ATP5PD and ATP5MF and ATP5PB and ATP5PF and ATP5MC3 and ATP5ME) or (NSF and ATP5PB and ATP5PD and ATP5PF and ATP5ME and ATP5MG and ATP5MC2 and ATP5MF) or (ATP5MG and NSF and ATP5PD and ATP5PB and ATP5MF and ATP5MC2 and ATP5PF and ATP5ME) or (ATP5MC3 and ATP5MG and NSF and ATP5PD and ATP5MF and ATP5PF and ATP5ME and ATP5PB) or (NSF and ATP5MF and ATP5PD and ATP5ME and ATP5PB and ATP5MG and ATP5MC2 and ATP5PF) or (NSF and ATP5PB and ATP5PD and ATP5PF and ATP5MC1 and ATP5ME and ATP5MG and ATP5MF) or (ATP5MC2 and NSF and ATP5MF and ATP5PB and ATP5PD and ATP5ME and ATP5MG and ATP5PF) or (ATP5MC3 and ATP5MG and NSF and ATP5PD and ATP5PB and ATP5PF and ATP5MF and ATP5ME) or (ATP5MC3 and ATP5MG and NSF and ATP5PD and ATP5MF and ATP5PF and ATP5ME and ATP5PB) or (ATP5MG and NSF and ATP5PD and ATP5PB and ATP5MF and ATP5MC1 and ATP5PF and ATP5ME) or (ATP5MG and NSF and ATP5PD and ATP5MF and ATP5MC2 and ATP5PB and ATP5PF and ATP5ME) or (ATP5MG and NSF and ATP5MC1 and ATP5PD and ATP5PB and ATP5MF and ATP5PF and ATP5ME) or (ATP5MC3 and ATP5MG and NSF and ATP5PD and ATP5MF and ATP5PB and ATP5PF and ATP5ME) or (ATP5MG and NSF and ATP5MC1 and ATP5PD and ATP5MF and ATP5PB and ATP5PF and ATP5ME) or (ATP5MG and NSF and ATP5PD and ATP5MF and ATP5PB and ATP5PF and ATP5MC1 and ATP5ME) or (ATP5MG and NSF and ATP5PD and ATP5MF and ATP5PF and ATP5ME and ATP5MC3 and ATP5PB) or (ATP5MC2 and NSF and ATP5PB and ATP5PD and ATP5PF and ATP5ME and ATP5MG and ATP5MF) or (ATP5MG and NSF and ATP5MC1 and ATP5PD and ATP5PB and ATP5MF and ATP5PF and ATP5ME) or (NSF and ATP5MF and ATP5PB and ATP5PD and ATP5ME and ATP5MC3 and ATP5MG and ATP5PF) or (NSF and ATP5PB and ATP5PD and ATP5ME and ATP5MC3 and ATP5MG and ATP5PF and ATP5MF) or (ATP5MG and NSF and ATP5MC1 and ATP5PB and ATP5PD and ATP5PF and ATP5MF and ATP5ME) or (ATP5MC3 and ATP5MG and NSF and ATP5PD and ATP5PB and ATP5PF and ATP5MF and ATP5ME) or (ATP5MG and NSF and ATP5PD and ATP5MF and ATP5PF and ATP5MC1 and ATP5ME and ATP5PB) or (ATP5MG and NSF and ATP5MC1 and ATP5PB and ATP5MF and ATP5PD and ATP5PF and ATP5ME) or (ATP5MC3 and NSF and ATP5MF and ATP5PD and ATP5PF and ATP5ME and ATP5PB and ATP5MG) or (ATP5MG and NSF and ATP5PD and ATP5PB and ATP5PF and ATP5MF and ATP5MC3 and ATP5ME) or (ATP5MG and NSF and ATP5PD and ATP5MF and ATP5PF and ATP5MC1 and ATP5ME and ATP5PB) or (ATP5MG and NSF and ATP5PD and ATP5PB and ATP5MF and ATP5PF and ATP5ME and ATP5MC3) or (ATP5MG and NSF and ATP5PD and ATP5MF and ATP5MC2 and ATP5PF and ATP5ME and ATP5PB) or (NSF and ATP5PB and ATP5PD and ATP5ME and ATP5MG and ATP5MC2 and ATP5MF and ATP5PF) or (NSF and ATP5MF and ATP5PB and ATP5PD and ATP5PF and ATP5ME and ATP5MG and ATP5MC3) or (ATP5MG and NSF and ATP5PD and ATP5PB and ATP5MF and ATP5MC2 and ATP5PF and ATP5ME) or (ATP5MC2 and NSF and ATP5MF and ATP5PB and ATP5PD and ATP5PF and ATP5ME and ATP5MG) or (NSF and ATP5MF and ATP5PB and ATP5PD and ATP5MC1 and ATP5ME and ATP5MG and ATP5PF) or (NSF and ATP5MF and ATP5PF and ATP5PD and ATP5ME and ATP5PB and ATP5MG and ATP5MC2) or (ATP5MG and NSF and ATP5MC1 and ATP5PD and ATP5MF and ATP5PF and ATP5ME and ATP5PB) or (ATP5MG and NSF and ATP5MC1 and ATP5PD and ATP5PF and ATP5MF and ATP5ME and ATP5PB) or (ATP5MG and NSF and ATP5PD and ATP5PF and ATP5MF and ATP5MC1 and ATP5ME and ATP5PB) or (ATP5MG and NSF and ATP5PD and ATP5MF and ATP5MC1 and ATP5PF and ATP5ME and ATP5PB) or (ATP5MG and NSF and ATP5MC1 and ATP5PD and ATP5PF and ATP5MF and ATP5ME and ATP5PB) or (ATP5MC2 and NSF and ATP5PD and ATP5ME and ATP5PB and ATP5MG and ATP5PF and ATP5MF) or (ATP5MG and NSF and ATP5PD and ATP5MF and ATP5PB and ATP5MC1 and ATP5PF and ATP5ME) or (NSF and ATP5PD and ATP5ME and ATP5MC3 and ATP5PB and ATP5MG and ATP5MF and ATP5PF) or (ATP5MG and NSF and ATP5PD and ATP5MF and ATP5PB and ATP5PF and ATP5MC3 and ATP5ME) or (ATP5MG and ATP5MC2 and NSF and ATP5PD and ATP5PB and ATP5MF and ATP5PF and ATP5ME) or (ATP5MG and NSF and ATP5PD and ATP5PB and ATP5MF and ATP5PF and ATP5MC3 and ATP5ME) or (ATP5MG and NSF and ATP5PD and ATP5PF and ATP5MF and ATP5MC3 and ATP5ME and ATP5PB) or (ATP5MG and ATP5MC2 and NSF and ATP5PD and ATP5MF and ATP5PB and ATP5PF and ATP5ME) or (ATP5MC3 and NSF and ATP5MF and ATP5PB and ATP5PD and ATP5PF and ATP5ME and ATP5MG) or (ATP5MG and NSF and ATP5PD and ATP5PB and ATP5PF and ATP5MF and ATP5ME and ATP5MC3) or (ATP5MC3 and NSF and ATP5PB and ATP5PD and ATP5ME and ATP5MG and ATP5MF and ATP5PF) or (ATP5MC3 and ATP5MG and NSF and ATP5PD and ATP5MF and ATP5PB and ATP5PF and ATP5ME) or (ATP5MC2 and NSF and ATP5PD and ATP5ME and ATP5PB and ATP5MG and ATP5MF and ATP5PF) or (NSF and ATP5PB and ATP5PD and ATP5MC1 and ATP5ME and ATP5MG and ATP5PF and ATP5MF) or (NSF and ATP5MF and ATP5PD and ATP5ME and ATP5MC3 and ATP5PB and ATP5MG and ATP5PF) or (ATP5MG and NSF and ATP5PD and ATP5MC2 and ATP5MF and ATP5PF and ATP5ME and ATP5PB) or (NSF and ATP5PF and ATP5PB and ATP5PD and ATP5ME and ATP5MG and ATP5MC3 and ATP5MF) or (ATP5MG and NSF and ATP5PD and ATP5PB and ATP5PF and ATP5MC2 and ATP5MF and ATP5ME) or (ATP5MC3 and ATP5MG and NSF and ATP5PD and ATP5MF and ATP5PF and ATP5ME and ATP5PB) or (ATP5MG and NSF and ATP5MC1 and ATP5MF and ATP5PB and ATP5PD and ATP5PF and ATP5ME) or (ATP5MC3 and ATP5MG and NSF and ATP5PD and ATP5MF and ATP5PF and ATP5ME and ATP5PB) or (ATP5MC3 and NSF and ATP5MF and ATP5PD and ATP5ME and ATP5PB and ATP5MG and ATP5PF) or (ATP5MG and ATP5MC2 and NSF and ATP5PD and ATP5PB and ATP5MF and ATP5PF and ATP5ME) or (NSF and ATP5MF and ATP5PD and ATP5ME and ATP5MC3 and ATP5PB and ATP5MG and ATP5PF) or (NSF and ATP5MF and ATP5PD and ATP5MC1 and ATP5ME and ATP5PB and ATP5MG and ATP5PF) or (NSF and ATP5MF and ATP5PD and ATP5MC1 and ATP5ME and ATP5PB and ATP5MG and ATP5PF) or (NSF and ATP5PB and ATP5PD and ATP5ME and ATP5MG and ATP5MF and ATP5MC3 and ATP5PF) or (ATP5MG and NSF and ATP5PD and ATP5MF and ATP5PF and ATP5PB and ATP5ME and ATP5MC3) or (ATP5MG and NSF and ATP5PD and ATP5MF and ATP5PB and ATP5PF and ATP5ME and ATP5MC3) or (ATP5MG and NSF and ATP5PD and ATP5PB and ATP5MF and ATP5PF and ATP5ME and ATP5MC3) or (NSF and ATP5PB and ATP5PD and ATP5MC1 and ATP5ME and ATP5MG and ATP5MF and ATP5PF) or (ATP5MG and NSF and ATP5MC1 and ATP5PD and ATP5PB and ATP5PF and ATP5MF and ATP5ME) or (ATP5MC2 and NSF and ATP5MF and ATP5PD and ATP5ME and ATP5PB and ATP5MG and ATP5PF) or (NSF and ATP5PB and ATP5PD and ATP5ME and ATP5MC3 and ATP5MG and ATP5MF and ATP5PF) or (ATP5MG and NSF and ATP5PD and ATP5PF and ATP5MF and ATP5PB and ATP5MC1 and ATP5ME) or (NSF and ATP5PB and ATP5PD and ATP5PF and ATP5ME and ATP5MC3 and ATP5MG and ATP5MF) or (NSF and ATP5PD and ATP5ME and ATP5PB and ATP5MG and ATP5MC2 and ATP5MF and ATP5PF) or (NSF and ATP5MF and ATP5PB and ATP5PD and ATP5ME and ATP5MG and ATP5PF and ATP5MC3) or (ATP5MG and ATP5MC2 and NSF and ATP5PD and ATP5MF and ATP5PF and ATP5ME and ATP5PB) or (ATP5MG and NSF and ATP5PD and ATP5PF and ATP5MF and ATP5MC2 and ATP5ME and ATP5PB) or (NSF and ATP5PB and ATP5PD and ATP5MC1 and ATP5ME and ATP5MG and ATP5MF and ATP5PF) or (NSF and ATP5MF and ATP5PB and ATP5PD and ATP5PF and ATP5ME and ATP5MG and ATP5MC2) or (ATP5MG and NSF and ATP5PD and ATP5MF and ATP5PB and ATP5MC3 and ATP5PF and ATP5ME) or (ATP5MC3 and NSF and ATP5PD and ATP5PF and ATP5ME and ATP5PB and ATP5MG and ATP5MF) or (NSF and ATP5MF and ATP5PB and ATP5PD and ATP5PF and ATP5ME and ATP5MC3 and ATP5MG) or (NSF and ATP5MF and ATP5PD and ATP5ME and ATP5PB and ATP5MG and ATP5MC2 and ATP5PF) or (ATP5MG and NSF and ATP5MC1 and ATP5MF and ATP5PD and ATP5PF and ATP5ME and ATP5PB) or (ATP5MG and ATP5MC2 and NSF and ATP5PD and ATP5MF and ATP5PB and ATP5PF and ATP5ME) or (ATP5MG and NSF and ATP5PD and ATP5PB and ATP5MF and ATP5MC3 and ATP5PF and ATP5ME) or (ATP5MG and ATP5MC2 and NSF and ATP5PD and ATP5PB and ATP5PF and ATP5MF and ATP5ME) or (ATP5MC3 and NSF and ATP5PB and ATP5PD and ATP5ME and ATP5MG and ATP5MF and ATP5PF) or (ATP5MG and NSF and ATP5MC1 and ATP5PD and ATP5PB and ATP5MF and ATP5PF and ATP5ME) or (ATP5MG and NSF and ATP5MC1 and ATP5PD and ATP5MF and ATP5PB and ATP5PF and ATP5ME) or (ATP5MG and NSF and ATP5MC1 and ATP5PB and ATP5MF and ATP5PD and ATP5PF and ATP5ME) or (ATP5MG and NSF and ATP5PD and ATP5PB and ATP5MC2 and ATP5PF and ATP5MF and ATP5ME) or (NSF and ATP5PB and ATP5PF and ATP5PD and ATP5ME and ATP5MG and ATP5MC2 and ATP5MF) or (ATP5MC3 and ATP5MG and NSF and ATP5PD and ATP5MF and ATP5PF and ATP5ME and ATP5PB) or (ATP5MC3 and ATP5MG and NSF and ATP5PD and ATP5PB and ATP5MF and ATP5PF and ATP5ME) or (ATP5MG and NSF and ATP5PD and ATP5PF and ATP5PB and ATP5MF and ATP5ME and ATP5MC3) or (ATP5MC2 and NSF and ATP5PF and ATP5PB and ATP5PD and ATP5ME and ATP5MG and ATP5MF) or (NSF and ATP5MF and ATP5PD and ATP5MC1 and ATP5ME and ATP5PB and ATP5MG and ATP5PF) or (ATP5MG and NSF and ATP5MC1 and ATP5MF and ATP5PF and ATP5PB and ATP5PD and ATP5ME) or (NSF and ATP5PF and ATP5PB and ATP5PD and ATP5ME and ATP5MG and ATP5MC2 and ATP5MF) or (ATP5MG and NSF and ATP5MC1 and ATP5PD and ATP5MF and ATP5PF and ATP5ME and ATP5PB) or (ATP5MG and NSF and ATP5PD and ATP5PF and ATP5PB and ATP5MF and ATP5MC1 and ATP5ME) or (ATP5MG and NSF and ATP5MC1 and ATP5PD and ATP5MF and ATP5PB and ATP5PF and ATP5ME) or (ATP5MC3 and ATP5MG and NSF and ATP5PD and ATP5MF and ATP5PF and ATP5ME and ATP5PB) or (ATP5MC3 and ATP5MG and NSF and ATP5PD and ATP5PB and ATP5MF and ATP5PF and ATP5ME) or (ATP5MG and NSF and ATP5PD and ATP5PF and ATP5MF and ATP5MC3 and ATP5ME and ATP5PB) or (NSF and ATP5PB and ATP5PD and ATP5ME and ATP5MC3 and ATP5MG and ATP5MF and ATP5PF) or (ATP5MG and NSF and ATP5PD and ATP5MF and ATP5MC2 and ATP5PF and ATP5ME and ATP5PB) or (ATP5MG and NSF and ATP5MC1 and ATP5PD and ATP5MF and ATP5PB and ATP5PF and ATP5ME) or (ATP5MG and NSF and ATP5MC1 and ATP5PB and ATP5PD and ATP5MF and ATP5PF and ATP5ME) or (ATP5MG and NSF and ATP5PD and ATP5MF and ATP5PF and ATP5ME and ATP5MC3 and ATP5PB) or (ATP5MC3 and ATP5MG and NSF and ATP5PD and ATP5MF and ATP5PF and ATP5ME and ATP5PB) or (ATP5MC2 and NSF and ATP5MF and ATP5PB and ATP5PD and ATP5ME and ATP5MG and ATP5PF) or (NSF and ATP5PD and ATP5ME and ATP5PB and ATP5MG and ATP5MC2 and ATP5PF and ATP5MF) or (ATP5MG and NSF and ATP5PD and ATP5MF and ATP5PF and ATP5MC1 and ATP5ME and ATP5PB) or (ATP5MG and NSF and ATP5MC1 and ATP5PD and ATP5MF and ATP5PF and ATP5ME and ATP5PB) or (ATP5MG and NSF and ATP5PD and ATP5MF and ATP5PF and ATP5ME and ATP5MC3 and ATP5PB) or (ATP5MG and NSF and ATP5PD and ATP5MC2 and ATP5PB and ATP5MF and ATP5PF and ATP5ME) or (ATP5MC3 and NSF and ATP5PB and ATP5PF and ATP5PD and ATP5ME and ATP5MG and ATP5MF) or (ATP5MG and NSF and ATP5MC1 and ATP5PD and ATP5MF and ATP5PF and ATP5ME and ATP5PB) or (ATP5MC3 and NSF and ATP5PB and ATP5PD and ATP5PF and ATP5ME and ATP5MG and ATP5MF) or (ATP5MC2 and NSF and ATP5PD and ATP5ME and ATP5PB and ATP5MG and ATP5PF and ATP5MF) or (ATP5MG and NSF and ATP5PD and ATP5MF and ATP5PB and ATP5PF and ATP5ME and ATP5MC3) or (ATP5MG and NSF and ATP5PD and ATP5MF and ATP5MC2 and ATP5PF and ATP5ME and ATP5PB) or (ATP5MG and ATP5MC2 and NSF and ATP5PD and ATP5MF and ATP5PF and ATP5ME and ATP5PB) or (ATP5MG and NSF and ATP5PD and ATP5MF and ATP5PB and ATP5PF and ATP5MC1 and ATP5ME) or (NSF and ATP5PB and ATP5PD and ATP5PF and ATP5ME and ATP5MG and ATP5MF and ATP5MC3) or (ATP5MG and NSF and ATP5PD and ATP5PB and ATP5MF and ATP5PF and ATP5ME and ATP5MC3) or (ATP5MC2 and NSF and ATP5PF and ATP5PD and ATP5ME and ATP5PB and ATP5MG and ATP5MF) or (NSF and ATP5PB and ATP5PD and ATP5ME and ATP5MC3 and ATP5MG and ATP5PF and ATP5MF) or (ATP5MG and ATP5MC2 and NSF and ATP5PD and ATP5PB and ATP5MF and ATP5PF and ATP5ME) or (ATP5MG and ATP5MC2 and NSF and ATP5PD and ATP5MF and ATP5PB and ATP5PF and ATP5ME) or (ATP5MG and NSF and ATP5PD and ATP5PF and ATP5MF and ATP5MC1 and ATP5ME and ATP5PB) or (ATP5MG and NSF and ATP5MC1 and ATP5PD and ATP5MF and ATP5PF and ATP5ME and ATP5PB) or (ATP5MG and NSF and ATP5MC1 and ATP5MF and ATP5PB and ATP5PD and ATP5PF and ATP5ME) or (NSF and ATP5PB and ATP5PD and ATP5ME and ATP5MG and ATP5PF and ATP5MC3 and ATP5MF) or (ATP5MG and NSF and ATP5MC1 and ATP5PD and ATP5MF and ATP5PB and ATP5PF and ATP5ME) or (NSF and ATP5PD and ATP5ME and ATP5PB and ATP5MG and ATP5MC2 and ATP5PF and ATP5MF) or (ATP5MC3 and ATP5MG and NSF and ATP5PD and ATP5PF and ATP5PB and ATP5MF and ATP5ME) or (ATP5MG and NSF and ATP5MC1 and ATP5PB and ATP5MF and ATP5PD and ATP5PF and ATP5ME) or (NSF and ATP5PB and ATP5PD and ATP5PF and ATP5ME and ATP5MC3 and ATP5MG and ATP5MF) or (NSF and ATP5PF and ATP5PB and ATP5PD and ATP5MC1 and ATP5ME and ATP5MG and ATP5MF) or (ATP5MG and NSF and ATP5PD and ATP5MF and ATP5PB and ATP5PF and ATP5MC2 and ATP5ME) or (ATP5MG and NSF and ATP5PD and ATP5PF and ATP5MF and ATP5PB and ATP5MC3 and ATP5ME) or (ATP5MG and NSF and ATP5PD and ATP5MF and ATP5PB and ATP5PF and ATP5MC3 and ATP5ME) or (NSF and ATP5PD and ATP5PF and ATP5ME and ATP5PB and ATP5MG and ATP5MF and ATP5MC3) or (NSF and ATP5MF and ATP5PD and ATP5ME and ATP5PB and ATP5MG and ATP5MC2 and ATP5PF) or (NSF and ATP5MF and ATP5PF and ATP5PB and ATP5PD and ATP5ME and ATP5MG and ATP5MC3) or (NSF and ATP5PB and ATP5PD and ATP5ME and ATP5MG and ATP5MC2 and ATP5PF and ATP5MF) or (ATP5MC2 and NSF and ATP5MF and ATP5PB and ATP5PD and ATP5ME and ATP5MG and ATP5PF) or (ATP5MC3 and NSF and ATP5PB and ATP5PF and ATP5PD and ATP5ME and ATP5MG and ATP5MF) or (NSF and ATP5PB and ATP5PD and ATP5MC1 and ATP5ME and ATP5MG and ATP5MF and ATP5PF) or (ATP5MG and NSF and ATP5PD and ATP5PB and ATP5PF and ATP5MF and ATP5MC1 and ATP5ME) or (NSF and ATP5PB and ATP5PD and ATP5ME and ATP5MG and ATP5MC2 and ATP5MF and ATP5PF) or (NSF and ATP5MF and ATP5PB and ATP5PD and ATP5MC1 and ATP5ME and ATP5MG and ATP5PF) or (ATP5MG and NSF and ATP5PD and ATP5MF and ATP5PF and ATP5MC3 and ATP5ME and ATP5PB) or (NSF and ATP5PD and ATP5ME and ATP5PB and ATP5MG and ATP5MC2 and ATP5MF and ATP5PF) or (ATP5MG and NSF and ATP5PD and ATP5PB and ATP5PF and ATP5MF and ATP5MC1 and ATP5ME) or (ATP5MG and NSF and ATP5MC1 and ATP5MF and ATP5PB and ATP5PD and ATP5PF and ATP5ME) or (NSF and ATP5MF and ATP5PB and ATP5PD and ATP5ME and ATP5MG and ATP5PF and ATP5MC3) or (NSF and ATP5PB and ATP5PD and ATP5MC1 and ATP5ME and ATP5MG and ATP5MF and ATP5PF) or (ATP5MG and NSF and ATP5MC1 and ATP5MF and ATP5PF and ATP5PD and ATP5ME and ATP5PB) or (ATP5MG and NSF and ATP5PD and ATP5PB and ATP5MC2 and ATP5MF and ATP5PF and ATP5ME) or (NSF and ATP5PB and ATP5PD and ATP5PF and ATP5ME and ATP5MG and ATP5MF and ATP5MC3) or (ATP5MC2 and NSF and ATP5PF and ATP5PD and ATP5ME and ATP5PB and ATP5MG and ATP5MF) or (ATP5MG and NSF and ATP5MC1 and ATP5MF and ATP5PB and ATP5PD and ATP5PF and ATP5ME) or (NSF and ATP5PB and ATP5PD and ATP5ME and ATP5MC3 and ATP5MG and ATP5MF and ATP5PF) or (NSF and ATP5PB and ATP5PD and ATP5MC1 and ATP5ME and ATP5MG and ATP5PF and ATP5MF) or (ATP5MG and NSF and ATP5PD and ATP5MF and ATP5PF and ATP5ME and ATP5MC3 and ATP5PB) or (ATP5MG and NSF and ATP5PD and ATP5MC2 and ATP5MF and ATP5PF and ATP5ME and ATP5PB) or (ATP5MG and NSF and ATP5MC1 and ATP5PD and ATP5MF and ATP5PF and ATP5ME and ATP5PB) or (NSF and ATP5PB and ATP5PD and ATP5ME and ATP5MG and ATP5MC2 and ATP5MF and ATP5PF) or (NSF and ATP5MF and ATP5PF and ATP5PD and ATP5ME and ATP5MC3 and ATP5PB and ATP5MG) or (ATP5MC3 and NSF and ATP5PF and ATP5PB and ATP5PD and ATP5ME and ATP5MG and ATP5MF) or (NSF and ATP5PB and ATP5PD and ATP5ME and ATP5MG and ATP5PF and ATP5MC3 and ATP5MF) or (ATP5MC3 and NSF and ATP5PD and ATP5ME and ATP5PB and ATP5MG and ATP5PF and ATP5MF) or (ATP5MG and NSF and ATP5MC1 and ATP5PD and ATP5MF and ATP5PB and ATP5PF and ATP5ME) or (ATP5MG and ATP5MC2 and NSF and ATP5PD and ATP5PB and ATP5MF and ATP5PF and ATP5ME) or (ATP5MG and ATP5MC2 and NSF and ATP5PD and ATP5MF and ATP5PF and ATP5ME and ATP5PB) or (ATP5MC2 and NSF and ATP5PB and ATP5PD and ATP5ME and ATP5MG and ATP5PF and ATP5MF) or (NSF and ATP5MF and ATP5PF and ATP5PD and ATP5MC1 and ATP5ME and ATP5PB and ATP5MG) or (ATP5MG and NSF and ATP5PD and ATP5MF and ATP5PF and ATP5MC3 and ATP5ME and ATP5PB) or (ATP5MG and ATP5MC2 and NSF and ATP5PD and ATP5MF and ATP5PB and ATP5PF and ATP5ME) or (ATP5MG and ATP5MC2 and NSF and ATP5PD and ATP5PB and ATP5PF and ATP5MF and ATP5ME) or (ATP5MC3 and ATP5MG and NSF and ATP5PD and ATP5PB and ATP5MF and ATP5PF and ATP5ME) or (ATP5MC3 and NSF and ATP5MF and ATP5PB and ATP5PD and ATP5ME and ATP5MG and ATP5PF) or (NSF and ATP5PB and ATP5PD and ATP5ME and ATP5MC3 and ATP5MG and ATP5PF and ATP5MF) or (NSF and ATP5PF and ATP5PD and ATP5ME and ATP5PB and ATP5MG and ATP5MC3 and ATP5MF) or (ATP5MC2 and NSF and ATP5PD and ATP5PF and ATP5ME and ATP5PB and ATP5MG and ATP5MF) or (ATP5MG and NSF and ATP5PD and ATP5MF and ATP5PB and ATP5PF and ATP5MC3 and ATP5ME) or (NSF and ATP5MF and ATP5PB and ATP5PF and ATP5PD and ATP5ME and ATP5MG and ATP5MC3) or (NSF and ATP5PD and ATP5ME and ATP5PB and ATP5MG and ATP5PF and ATP5MC3 and ATP5MF) or (ATP5MG and NSF and ATP5PD and ATP5MF and ATP5PB and ATP5MC1 and ATP5PF and ATP5ME) or (ATP5MC2 and NSF and ATP5MF and ATP5PB and ATP5PD and ATP5ME and ATP5MG and ATP5PF) or (ATP5MG and NSF and ATP5PD and ATP5PB and ATP5MF and ATP5PF and ATP5ME and ATP5MC3) or (NSF and ATP5MF and ATP5PB and ATP5PD and ATP5ME and ATP5MG and ATP5MC2 and ATP5PF) or (NSF and ATP5PB and ATP5PD and ATP5ME and ATP5MG and ATP5MC3 and ATP5MF and ATP5PF) or (ATP5MG and NSF and ATP5PD and ATP5MF and ATP5MC2 and ATP5PB and ATP5PF and ATP5ME) or (ATP5MG and NSF and ATP5PD and ATP5PF and ATP5MF and ATP5MC1 and ATP5ME and ATP5PB) or (ATP5MG and NSF and ATP5MC1 and ATP5PD and ATP5PF and ATP5MF and ATP5PB and ATP5ME) or (NSF and ATP5MF and ATP5PD and ATP5PF and ATP5ME and ATP5MC3 and ATP5PB and ATP5MG) or (ATP5MG and NSF and ATP5MC1 and ATP5PD and ATP5MF and ATP5PB and ATP5PF and ATP5ME) or (ATP5MG and NSF and ATP5PD and ATP5MF and ATP5PB and ATP5PF and ATP5ME and ATP5MC3) or (NSF and ATP5PD and ATP5PF and ATP5ME and ATP5PB and ATP5MG and ATP5MC2 and ATP5MF) or (ATP5MC2 and NSF and ATP5MF and ATP5PD and ATP5ME and ATP5PB and ATP5MG and ATP5PF) or (ATP5MG and NSF and ATP5MC1 and ATP5MF and ATP5PB and ATP5PD and ATP5PF and ATP5ME) or (ATP5MC3 and NSF and ATP5PB and ATP5PD and ATP5ME and ATP5MG and ATP5PF and ATP5MF) or (ATP5MG and NSF and ATP5PD and ATP5PB and ATP5MF and ATP5PF and ATP5ME and ATP5MC3) or (ATP5MG and NSF and ATP5PD and ATP5MF and ATP5MC1 and ATP5PF and ATP5ME and ATP5PB) or (ATP5MG and ATP5MC2 and NSF and ATP5PD and ATP5MF and ATP5PB and ATP5PF and ATP5ME) or (ATP5MG and NSF and ATP5PD and ATP5MF and ATP5PF and ATP5ME and ATP5MC3 and ATP5PB) or (ATP5MC2 and NSF and ATP5PB and ATP5PD and ATP5ME and ATP5MG and ATP5MF and ATP5PF) or (ATP5MC3 and NSF and ATP5PB and ATP5PD and ATP5ME and ATP5MG and ATP5MF and ATP5PF) or (ATP5MC3 and NSF and ATP5MF and ATP5PD and ATP5ME and ATP5PB and ATP5MG and ATP5PF) or (ATP5MG and NSF and ATP5MC1 and ATP5PF and ATP5MF and ATP5PB and ATP5PD and ATP5ME) or (ATP5MG and NSF and ATP5MC1 and ATP5MF and ATP5PD and ATP5PF and ATP5ME and ATP5PB) or (NSF and ATP5MF and ATP5PF and ATP5PB and ATP5PD and ATP5ME and ATP5MC3 and ATP5MG) or (ATP5MG and NSF and ATP5MC1 and ATP5PD and ATP5PB and ATP5PF and ATP5MF and ATP5ME) or (NSF and ATP5PF and ATP5PB and ATP5PD and ATP5ME and ATP5MC3 and ATP5MG and ATP5MF) or (ATP5MG and NSF and ATP5PD and ATP5MC2 and ATP5PB and ATP5PF and ATP5MF and ATP5ME) or (ATP5MG and NSF and ATP5PD and ATP5MF and ATP5PB and ATP5PF and ATP5ME and ATP5MC3) or (ATP5MC3 and NSF and ATP5MF and ATP5PB and ATP5PD and ATP5PF and ATP5ME and ATP5MG) or (NSF and ATP5MF and ATP5PB and ATP5PF and ATP5PD and ATP5ME and ATP5MC3 and ATP5MG) or (ATP5MG and NSF and ATP5PD and ATP5MF and ATP5PB and ATP5PF and ATP5MC3 and ATP5ME) or (ATP5MC3 and ATP5MG and NSF and ATP5PD and ATP5PF and ATP5MF and ATP5ME and ATP5PB) or (ATP5MG and NSF and ATP5PD and ATP5PB and ATP5PF and ATP5MF and ATP5MC1 and ATP5ME) or (NSF and ATP5MF and ATP5PB and ATP5PD and ATP5ME and ATP5MG and ATP5PF and ATP5MC3) or (ATP5MG and NSF and ATP5MC1 and ATP5PD and ATP5PB and ATP5PF and ATP5MF and ATP5ME) or (NSF and ATP5PB and ATP5PD and ATP5PF and ATP5ME and ATP5MG and ATP5MC2 and ATP5MF) or (NSF and ATP5PD and ATP5PF and ATP5MC1 and ATP5ME and ATP5PB and ATP5MG and ATP5MF) or (NSF and ATP5PD and ATP5ME and ATP5PB and ATP5MG and ATP5MC2 and ATP5MF and ATP5PF) or (ATP5MC2 and NSF and ATP5PB and ATP5PD and ATP5ME and ATP5MG and ATP5MF and ATP5PF) or (ATP5MC3 and ATP5MG and NSF and ATP5PD and ATP5MF and ATP5PF and ATP5ME and ATP5PB) or (ATP5MG and NSF and ATP5MC1 and ATP5PB and ATP5PF and ATP5MF and ATP5PD and ATP5ME) or (ATP5MG and NSF and ATP5MC1 and ATP5PD and ATP5MF and ATP5PB and ATP5PF and ATP5ME) or (ATP5MG and NSF and ATP5PD and ATP5PB and ATP5PF and ATP5MF and ATP5MC3 and ATP5ME) or (NSF and ATP5PB and ATP5PD and ATP5ME and ATP5MG and ATP5MC2 and ATP5PF and ATP5MF) or (ATP5MG and NSF and ATP5PD and ATP5MF and ATP5MC2 and ATP5PF and ATP5ME and ATP5PB) or (NSF and ATP5MF and ATP5PB and ATP5PD and ATP5ME and ATP5MC3 and ATP5MG and ATP5PF) or (NSF and ATP5MF and ATP5PD and ATP5ME and ATP5MC3 and ATP5PB and ATP5MG and ATP5PF) or (NSF and ATP5MF and ATP5PF and ATP5PD and ATP5ME and ATP5PB and ATP5MG and ATP5MC3) or (ATP5MG and NSF and ATP5PD and ATP5PB and ATP5PF and ATP5MF and ATP5MC2 and ATP5ME) or (ATP5MC3 and NSF and ATP5PD and ATP5ME and ATP5PB and ATP5MG and ATP5MF and ATP5PF) or (ATP5MG and ATP5MC2 and NSF and ATP5PD and ATP5MF and ATP5PB and ATP5PF and ATP5ME) or (NSF and ATP5PB and ATP5PD and ATP5ME and ATP5MC3 and ATP5MG and ATP5MF and ATP5PF) or (ATP5MG and NSF and ATP5PD and ATP5MF and ATP5MC2 and ATP5PB and ATP5PF and ATP5ME) or (ATP5MC3 and ATP5MG and NSF and ATP5PD and ATP5PB and ATP5PF and ATP5MF and ATP5ME) or (ATP5MC3 and ATP5MG and NSF and ATP5PD and ATP5PF and ATP5MF and ATP5ME and ATP5PB) or (ATP5MG and NSF and ATP5PD and ATP5PB and ATP5MF and ATP5PF and ATP5MC1 and ATP5ME) or (NSF and ATP5PB and ATP5PD and ATP5PF and ATP5MC1 and ATP5ME and ATP5MG and ATP5MF) or (ATP5MC2 and NSF and ATP5PD and ATP5ME and ATP5PB and ATP5MG and ATP5MF and ATP5PF) or (ATP5MC2 and NSF and ATP5MF and ATP5PB and ATP5PD and ATP5ME and ATP5MG and ATP5PF) or (ATP5MG and NSF and ATP5PD and ATP5PB and ATP5MF and ATP5MC1 and ATP5PF and ATP5ME) or (ATP5MG and NSF and ATP5MC1 and ATP5MF and ATP5PB and ATP5PF and ATP5PD and ATP5ME) or (ATP5MC3 and ATP5MG and NSF and ATP5PD and ATP5PF and ATP5MF and ATP5PB and ATP5ME) or (NSF and ATP5PB and ATP5PD and ATP5ME and ATP5MG and ATP5MC2 and ATP5MF and ATP5PF) or (ATP5MC3 and ATP5MG and NSF and ATP5PD and ATP5PB and ATP5PF and ATP5MF and ATP5ME) or (ATP5MG and NSF and ATP5PD and ATP5MF and ATP5PF and ATP5ME and ATP5MC3 and ATP5PB) or (NSF and ATP5PB and ATP5PF and ATP5PD and ATP5MC1 and ATP5ME and ATP5MG and ATP5MF) or (ATP5MG and NSF and ATP5MC1 and ATP5PD and ATP5MF and ATP5PF and ATP5ME and ATP5PB) or (ATP5MG and NSF and ATP5PD and ATP5MF and ATP5PB and ATP5PF and ATP5MC1 and ATP5ME) or (NSF and ATP5MF and ATP5PB and ATP5PD and ATP5MC1 and ATP5ME and ATP5MG and ATP5PF) or (ATP5MG and ATP5MC2 and NSF and ATP5PD and ATP5PB and ATP5MF and ATP5PF and ATP5ME)) and (ATP5PO and ATP5MGL and DMAC2L) | -
NADH2_u10m: "NADH Dehydrogenase, Mitochondrial" | 5 Hydrogen Ion [mitochondrion] + NADH [mitochondrion] + Ubiquinone-1 [mitochondrion] => NAD [mitochondrion] + QH2 [mitochondrion] + 4 Hydrogen Ion [mitochondrial intermembrane space] | several | 1.6.99.3 | (NDUFB9 and NDUFS2 and NDUFS1 and NDUFA6 and NDUFA12 and NDUFB3 and NDUFB4 and NDUFS6 and NDUFC2 and NDUFA3 and NDUFA1 and NDUFS7 and NDUFS8 and NDUFB6 and NDUFC1 and NDUFA10 and NDUFS5 and NDUFB10 and MT-ND3 and TUSC3 and NDUFS3 and MT-ND6 and MT-ND4L and NDUFB1 and NDUFA7 and NDUFV1 and NDUFA5 and MT-ND4 and COXFA4 and NDUFA13 and NDUFB8 and NDUFA9 and NDUFA11 and NDUFB5 and NDUFS4 and NDUFB7 and MT-ND2 and NDUFA2 and NDUFA8 and NDUFB2 and MT-ND1 and NDUFV3 and NDUFAB1 and NDUFV2 and MT-ND5) or (NDUFB9 and NDUFS2 and NDUFS1 and NDUFA12 and NDUFA6 and NDUFB3 and NDUFB4 and NDUFS6 and NDUFA3 and NDUFC2 and NDUFA1 and NDUFS7 and NDUFS8 and TUSC3 and NDUFC1 and NDUFV3 and NDUFA10 and NDUFS5 and NDUFB10 and MT-ND3 and NDUFS3 and MT-ND6 and NDUFB6 and MT-ND4L and NDUFB1 and NDUFA7 and NDUFA5 and NDUFV1 and MT-ND4 and COXFA4 and NDUFA13 and NDUFB8 and NDUFA9 and NDUFA11 and NDUFB5 and NDUFS4 and MT-ND2 and NDUFB7 and NDUFA2 and NDUFA8 and NDUFB2 and NDUFAB1 and MT-ND1 and MT-ND5 and NDUFV2) or (NDUFB9 and NDUFS2 and NDUFS1 and NDUFA12 and NDUFA6 and NDUFB3 and NDUFB4 and NDUFS6 and NDUFC2 and NDUFA3 and NDUFS7 and NDUFA1 and NDUFS8 and TUSC3 and NDUFB6 and NDUFC1 and NDUFA10 and NDUFS5 and NDUFB10 and MT-ND3 and NDUFS3 and MT-ND6 and MT-ND4L and NDUFB1 and NDUFA7 and NDUFA5 and NDUFV1 and MT-ND4 and COXFA4 and NDUFA13 and NDUFB8 and NDUFA9 and NDUFB5 and NDUFA11 and NDUFS4 and MT-ND2 and NDUFB7 and NDUFA2 and NDUFA8 and NDUFB2 and NDUFV3 and NDUFAB1 and MT-ND1 and MT-ND5 and NDUFV2) or (NDUFB9 and NDUFS2 and NDUFS1 and NDUFA6 and NDUFA12 and NDUFB3 and NDUFB4 and NDUFS6 and NDUFC2 and NDUFA3 and NDUFS7 and NDUFA1 and NDUFS8 and NDUFC1 and NDUFA10 and NDUFS5 and MT-ND3 and NDUFB10 and NDUFS3 and TUSC3 and MT-ND6 and NDUFB6 and MT-ND4L and NDUFB1 and NDUFA7 and NDUFV1 and NDUFA5 and MT-ND4 and COXFA4 and NDUFA13 and NDUFB8 and NDUFA9 and NDUFB5 and NDUFA11 and NDUFS4 and NDUFB7 and MT-ND2 and NDUFA2 and NDUFA8 and NDUFB2 and NDUFAB1 and MT-ND1 and NDUFV3 and NDUFV2 and MT-ND5) or (NDUFB9 and NDUFS2 and NDUFS1 and NDUFA12 and NDUFA6 and NDUFB3 and NDUFB4 and NDUFS6 and NDUFA3 and NDUFC2 and NDUFA1 and NDUFS7 and NDUFS8 and NDUFC1 and NDUFV3 and NDUFA10 and NDUFS5 and NDUFB10 and MT-ND3 and NDUFS3 and TUSC3 and MT-ND6 and MT-ND4L and NDUFB6 and NDUFB1 and NDUFA7 and NDUFV1 and NDUFA5 and MT-ND4 and COXFA4 and NDUFA13 and NDUFB8 and NDUFA9 and NDUFA11 and NDUFB5 and NDUFS4 and NDUFB7 and MT-ND2 and NDUFA2 and NDUFA8 and NDUFB2 and NDUFAB1 and MT-ND1 and MT-ND5 and NDUFV2) or (NDUFB9 and NDUFS2 and NDUFS1 and NDUFA12 and NDUFA6 and NDUFB3 and NDUFB4 and NDUFS6 and NDUFA3 and NDUFC2 and NDUFS7 and NDUFA1 and NDUFS8 and NDUFB6 and NDUFC1 and NDUFV3 and NDUFA10 and NDUFS5 and MT-ND3 and NDUFB10 and NDUFS3 and TUSC3 and MT-ND6 and MT-ND4L and NDUFB1 and NDUFA7 and NDUFV1 and NDUFA5 and MT-ND4 and COXFA4 and NDUFA13 and NDUFB8 and NDUFA9 and NDUFA11 and NDUFB5 and NDUFS4 and NDUFB7 and MT-ND2 and NDUFA2 and NDUFA8 and NDUFB2 and MT-ND1 and NDUFAB1 and NDUFV2 and MT-ND5) or (NDUFB9 and NDUFS2 and NDUFS1 and NDUFA6 and NDUFA12 and NDUFB3 and NDUFB4 and NDUFS6 and NDUFC2 and NDUFA3 and NDUFA1 and NDUFS7 and NDUFS8 and TUSC3 and NDUFC1 and NDUFA10 and NDUFS5 and MT-ND3 and NDUFB10 and NDUFS3 and MT-ND6 and NDUFB6 and MT-ND4L and NDUFB1 and NDUFA7 and NDUFV1 and NDUFA5 and MT-ND4 and COXFA4 and NDUFA13 and NDUFB8 and NDUFA9 and NDUFB5 and NDUFA11 and NDUFS4 and NDUFB7 and MT-ND2 and NDUFA2 and NDUFA8 and NDUFB2 and MT-ND1 and NDUFV3 and NDUFAB1 and MT-ND5 and NDUFV2) or (NDUFB9 and NDUFS2 and NDUFS1 and NDUFA6 and NDUFA12 and NDUFB3 and NDUFB4 and NDUFS6 and NDUFC2 and NDUFA3 and NDUFS7 and NDUFA1 and NDUFS8 and TUSC3 and NDUFB6 and NDUFC1 and NDUFV3 and NDUFA10 and NDUFS5 and MT-ND3 and NDUFB10 and NDUFS3 and MT-ND6 and MT-ND4L and NDUFB1 and NDUFA7 and NDUFA5 and NDUFV1 and MT-ND4 and COXFA4 and NDUFA13 and NDUFB8 and NDUFA9 and NDUFB5 and NDUFA11 and NDUFS4 and NDUFB7 and MT-ND2 and NDUFA2 and NDUFA8 and NDUFB2 and NDUFAB1 and MT-ND1 and MT-ND5 and NDUFV2 and NDUFB11) | -
CYOOm2: "Cytochrome C Oxidase, Mitochondrial Complex Iv" | Oxygen [mitochondrion] + 8 Hydrogen Ion [mitochondrion] + 4 Ferrocytochrome C [mitochondrion] => 2 H2O [mitochondrion] + 4 Ferricytochrome C [mitochondrion] + 4 Hydrogen Ion [mitochondrial intermembrane space] | several | 1.9.3.1 | (UQCRC1 and UQCRH and MT-CYB and UQCR11 and UQCR10 and UQCRC2 and CYC1 and UQCRFS1 and UQCRQ and UQCRB and COX6A1 and COX7A2 and COX6B1 and COX7C and COX4I1 and COX7B and COX5B and COX6A2 and COX6C and COX7B2 and COX8A and COX5A and COX8C) or (UQCRC1 and UQCRH and UQCR10 and UQCR11 and MT-CYB and UQCRC2 and UQCRFS1 and CYC1 and UQCRQ and UQCRB and COX6A1 and COX7A2 and COX6B1 and COX7C and COX4I1 and COX7B and COX5B and COX6A2 and COX6C and COX7B2 and COX8A and COX5A and COX8C) | -
FADH2ETC: Complex Ii Reaction for Respiratory Chain | FADH + Ubiquinone-1 => FAD + QH2 | mitochondrion | - | (ETFDH and ETFB and ETFA) or (ETFB and ETFA) | -